Cardiolipin Biosynthesis CL(16:0/20:4(8Z,11Z,14Z,17Z)/22:0/22:1(13Z)) (SMP0098673, PW099696)

Organism: Drosophila melanogaster
Category: Metabolite Pathway / Metabolic

Description
Cardiolipin (CL) is an important component of the inner mitochondrial membrane where it constitutes about 20% of the total lipid composition. It is essential for the optimal function of numerous enzymes that are involved in mitochondrial energy metabolism (Wikipedia). Cardiolipin biosynthesis occurs mainly in the mitochondria, but there also exists an alternative synthesis route for CDP-diacylglycerol that takes place in the endoplasmic reticulum. This second route may supplement this pathway. All membrane-localized enzymes are coloured dark green in the image. First, dihydroxyacetone phosphate (or glycerone phosphate) from glycolysis is used by the cytosolic enzyme glycerol-3-phosphate dehydrogenase [NAD(+)] to synthesize sn-glycerol 3-phosphate. Second, the mitochondrial outer membrane enzyme glycerol-3-phosphate acyltransferase esterifies an acyl-group to the sn-1 position of sn-glycerol 3-phosphate to form 1-acyl-sn-glycerol 3-phosphate (lysophosphatidic acid or LPA). Third, the enzyme 1-acyl-sn-glycerol-3-phosphate acyltransferase converts LPA into phosphatidic acid (PA or 1,2-diacyl-sn-glycerol 3-phosphate) by esterifying an acyl-group to the sn-2 position of the glycerol backbone. PA is then transferred to the inner mitochondrial membrane to continue cardiolipin synthesis. Fourth, magnesium-dependent phosphatidate cytidylyltransferase catalyzes the conversion of PA into CDP-diacylglycerol. Fifth, CDP-diacylglycerol--glycerol-3-phosphate 3-phosphatidyltransferase synthesizes phosphatidylglycerophosphate (PGP). Sixth, phosphatidylglycerophosphatase and protein-tyrosine phosphatase dephosphorylates PGP to form phosphatidylglycerol (PG). Last, cardiolipin synthase catalyzes the synthesis of cardiolipin by transferring a phosphatidyl group from a second CDP-diacylglycerol to PG. It requires a divalent metal cation cofactor.

Proteins
Phosphatidate cytidylyltransferase (CdsA-RA, B6IDT4); BcDNA.GH07066 (mino, Q9Y137); 1-acyl-sn-glycerol-3-phosphate acyltransferase (Agpat1, Q9VYJ4); Glycerol-3-phosphate dehydrogenase [NAD(+)], cytoplasmic (Gpdh, Q9VML0); CDP-diacylglycerol--glycerol-3-phosphate 3-phosphatidyltransferase (PL D, Q9VE36); Phosphatidylglycerophosphatase and protein-tyrosine phosphatase 1 (PTPMT1, Q9VCI6); Probable cardiolipin synthase (CMP-forming) (CLS, Q9VBN4)

Metabolites
CDP-DG(16:0/20:4(8Z,11Z,14Z,17Z)); CDP-DG(22:0/22:1(13Z)); CL(16:0/20:4(8Z,11Z,14Z,17Z)/22:0/22:1(13Z)); Coenzyme A; Cytidine monophosphate; Cytidine triphosphate; Dihydroxyacetone phosphate; Eicosatetraenoyl-CoA; Glycerol 3-phosphate; Hydrogen Ion; LPA(16:0/0:0); NAD; NADH; PA(16:0/20:4(8Z,11Z,14Z,17Z)); PG(16:0/20:4(8Z,11Z,14Z,17Z)); PGP(16:0/20:4(8Z,11Z,14Z,17Z)); Palmityl-CoA; Phosphate; Pyrophosphate; Water

Reactions
1. NADH + Dihydroxyacetone phosphate + Hydrogen Ion => NAD + Glycerol 3-phosphate; catalysed by Glycerol-3-phosphate dehydrogenase [NAD(+)], cytoplasmic (Gpdh)
2. Palmityl-CoA + Glycerol 3-phosphate => Coenzyme A + LPA(16:0/0:0); catalysed by BcDNA.GH07066 (mino)
3. LPA(16:0/0:0) + Eicosatetraenoyl-CoA => Coenzyme A + PA(16:0/20:4(8Z,11Z,14Z,17Z)); catalysed by 1-acyl-sn-glycerol-3-phosphate acyltransferase (Agpat1)
4. Transport: PA(16:0/20:4(8Z,11Z,14Z,17Z)) [Mitochondrial Outer Membrane] => PA(16:0/20:4(8Z,11Z,14Z,17Z)) [Mitochondrial Inner Membrane]
5. Cytidine triphosphate + PA(16:0/20:4(8Z,11Z,14Z,17Z)) => CDP-DG(16:0/20:4(8Z,11Z,14Z,17Z)) + Pyrophosphate; catalysed by Phosphatidate cytidylyltransferase (CdsA-RA); EC 2.7.7.41
6. CDP-DG(16:0/20:4(8Z,11Z,14Z,17Z)) + Glycerol 3-phosphate => Cytidine monophosphate + PGP(16:0/20:4(8Z,11Z,14Z,17Z)); catalysed by CDP-diacylglycerol--glycerol-3-phosphate 3-phosphatidyltransferase (PL D); EC 2.7.8.5
7. Water + PGP(16:0/20:4(8Z,11Z,14Z,17Z)) => PG(16:0/20:4(8Z,11Z,14Z,17Z)) + Phosphate; catalysed by Phosphatidylglycerophosphatase and protein-tyrosine phosphatase 1 (PTPMT1)
8. PG(16:0/20:4(8Z,11Z,14Z,17Z)) + CDP-DG(22:0/22:1(13Z)) => Cytidine monophosphate + CL(16:0/20:4(8Z,11Z,14Z,17Z)/22:0/22:1(13Z)); catalysed by Probable cardiolipin synthase (CMP-forming) (CLS)

Linked pathways
Glycolysis via Dihydroxyacetone phosphate

References
PMID 21676256, PMID 22409430, PMID 21985965, PMID 10731132, PMID 12537568, PMID 12537572